Cardiolipin Biosynthesis CL(a-13:0/i-17:0/i-19:0/i-19:0)[rac] (SMP0453844)

Organism: Homo sapiens
Category: Metabolite Pathway / Metabolic

Summary:
Cardiolipin (CL) is an important component of the inner mitochondrial membrane where it constitutes about 20% of the total lipid composition. It is essential for the optimal function of numerous enzymes that are involved in mitochondrial energy metabolism (Wikipedia). Cardiolipin biosynthesis occurs mainly in the mitochondria, but there also exists an alternative synthesis route for CDP-diacylglycerol that takes place in the endoplasmic reticulum. This second route may supplement this pathway. All membrane-localized enzymes are coloured dark green in the image. First, dihydroxyacetone phosphate (or glycerone phosphate) from glycolysis is used by the cytosolic enzyme glycerol-3-phosphate dehydrogenase [NAD(+)] to synthesize sn-glycerol 3-phosphate. Second, the mitochondrial outer membrane enzyme glycerol-3-phosphate acyltransferase esterifies an acyl-group to the sn-1 position of sn-glycerol 3-phosphate to form 1-acyl-sn-glycerol 3-phosphate (lysophosphatidic acid or LPA). Third, the enzyme 1-acyl-sn-glycerol-3-phosphate acyltransferase converts LPA into phosphatidic acid (PA or 1,2-diacyl-sn-glycerol 3-phosphate) by esterifying an acyl-group to the sn-2 position of the glycerol backbone. PA is then transferred to the inner mitochondrial membrane to continue cardiolipin synthesis. Fourth, magnesium-dependent phosphatidate cytidylyltransferase catalyzes the conversion of PA into CDP-diacylglycerol. Fifth, CDP-diacylglycerol--glycerol-3-phosphate 3-phosphatidyltransferase synthesizes phosphatidylglycerophosphate (PGP). Sixth, phosphatidylglycerophosphatase and protein-tyrosine phosphatase dephosphorylates PGP to form phosphatidylglycerol (PG). Last, cardiolipin synthase catalyzes the synthesis of cardiolipin by transferring a phosphatidyl group from a second CDP-diacylglycerol to PG. It requires a divalent metal cation cofactor.

Proteins:
Glycerol-3-phosphate dehydrogenase [NAD(+)], cytoplasmic (GPD1, P21695); 1-Acyl-sn-glycerol-3-phosphate acyltransferase epsilon (AGPAT5, Q9NUQ2); Phosphatidate cytidylyltransferase 2 (CDS2, O95674); CDP-diacylglycerol--glycerol-3-phosphate 3-phosphatidyltransferase, mitochondrial (PGS1, Q32NB8); Phosphatidylglycerophosphatase and protein-tyrosine phosphatase 1 (PTPMT1, Q8WUK0); Cardiolipin synthase (CRLS1, Q9UJA2); Glycerol-3-phosphate acyltransferase

Genes in the diagram:
GPAM

Metabolites:
Anteisotridecanoyl-CoA; CDP-DG(a-13:0/i-17:0); CDP-DG(i-19:0/i-19:0); Coenzyme A; Cytidine monophosphate; Cytidine triphosphate; Dihydroxyacetone phosphate; Glycerol 3-phosphate; Hydrogen Ion; Isoheptadecanoyl-CoA; LysoPA(a-13:0/0:0); NAD; NADH; PA(a-13:0/i-17:0); PG(16:0/16:0); PGP(a-13:0/i-17:0); Phosphate; Pyrophosphate; Water

Reactions among these elements:
1. Dihydroxyacetone phosphate + NADH => Glycerol 3-phosphate + NAD; enzyme: Glycerol-3-phosphate dehydrogenase [NAD(+)], cytoplasmic (GPD1)
2. Anteisotridecanoyl-CoA + Glycerol 3-phosphate => Coenzyme A + LysoPA(a-13:0/0:0); enzyme: Glycerol-3-phosphate acyltransferase (GPAM)
3. LysoPA(a-13:0/0:0) + Isoheptadecanoyl-CoA => PA(a-13:0/i-17:0) + Coenzyme A; enzyme: 1-Acyl-sn-glycerol-3-phosphate acyltransferase epsilon (AGPAT5)
4. Cytidine triphosphate + PA(a-13:0/i-17:0) => Pyrophosphate + CDP-DG(a-13:0/i-17:0); enzyme: Phosphatidate cytidylyltransferase 2 (CDS2)
5. CDP-DG(a-13:0/i-17:0) + Glycerol 3-phosphate => PGP(a-13:0/i-17:0) + Cytidine monophosphate; enzyme: CDP-diacylglycerol--glycerol-3-phosphate 3-phosphatidyltransferase, mitochondrial (PGS1)

References:
PMID 16678169, PMID 21173190, PMID 22409430, PMID 16460752, PMID 24549054, PMID 7772607, PMID 14702039, PMID 17974005